De Novo Triacylglycerol Biosynthesis TG(21:0/a-25:0/a-25:0) (SMP0109669, PW110712)

Organism: Bos taurus
Category: Metabolite Pathway / Metabolic
Propagated by homology from SMP0035650

Description:
A triglyceride (TG, triacylglycerol, TAG, or triacylglyceride) is an ester derived from glycerol and three fatty acids. Triglycerides are the main constituents of body fat in humans and other animals, as well as vegetable fat. They are also present in the blood to enable the bidirectional transference of adipose fat and blood glucose from the liver, and are a major component of human skin oils (Wikipedia). De novo biosynthesis of triglycerides is also known as the phosphatidic acid pathway, and it is mainly associated with the liver and adipose tissue. All membrane-localized enzymes are coloured dark green in the image. First, dihydroxyacetone phosphate (or glycerone phosphate) from glycolysis is used by the cytosolic enzyme glycerol-3-phosphate dehydrogenase [NAD(+)] to synthesize sn-glycerol 3-phosphate. Second, the mitochondrial outer membrane enzyme glycerol-3-phosphate acyltransferase esterifies an acyl-group to the sn-1 position of sn-glycerol 3-phosphate to form 1-acyl-sn-glycerol 3-phosphate (lysophosphatidic acid or LPA). The next three steps are localized to the endoplasmic reticulum membrane. The enzyme 1-acyl-sn-glycerol-3-phosphate acyltransferase converts LPA into phosphatidic acid (1,2-diacyl-sn-glycerol 3-phosphate) by esterifying an acyl-group to the sn-2 position of the glycerol backbone. Next, magnesium-dependent phosphatidate phosphatase catalyzes the conversion of phosphatidic acid into diacylglycerol. Last, the enzyme diacylglycerol O-acyltransferase synthesizes triacylglycerol from diacylglycerol and a fatty acyl-CoA.

Reactions:
1. NADH + Dihydroxyacetone phosphate + Hydrogen Ion => NAD + Glycerol 3-phosphate; catalysed by Glycerol-3-phosphate dehydrogenase [NAD(+)], cytoplasmic (GPD1)
2. Heneicosanoyl-CoA + Glycerol 3-phosphate => Coenzyme A + LPA(21:0/0:0); catalysed by Dihydroxyacetone phosphate acyltransferase (GNPAT)
3. Transport: LPA(21:0/0:0) [Mitochondrial Outer Membrane] => LPA(21:0/0:0) [Endoplasmic Reticulum Membrane]
4. LPA(21:0/0:0) + Anteisopentacosanoyl-CoA => Coenzyme A + PA(21:0/a-25:0); catalysed by 1-acyl-sn-glycerol-3-phosphate acyltransferase alpha (AGPAT1)
5. Water + PA(21:0/a-25:0) => DG(21:0/a-25:0/0:0) + Phosphate; catalysed by Lipin 1 (LPIN1)
6. Anteisopentacosanoyl-CoA + DG(21:0/a-25:0/0:0) => Coenzyme A + TG(21:0/a-25:0/a-25:0); catalysed by Diacylglycerol O-acyltransferase 1 (DGAT1)

Linked pathways:
Glycolysis via Dihydroxyacetone phosphate

Proteins:
Glycerol-3-phosphate dehydrogenase [NAD(+)], cytoplasmic (GPD1, Q5EA88); Dihydroxyacetone phosphate acyltransferase (GNPAT, A4IF87); Lipin 1 (LPIN1, E1BPE8); Diacylglycerol O-acyltransferase 1 (DGAT1, Q8MK44); 1-acyl-sn-glycerol-3-phosphate acyltransferase alpha (AGPAT1, Q95JH2)

Metabolites:
Anteisopentacosanoyl-CoA; Coenzyme A; DG(21:0/a-25:0/0:0); Dihydroxyacetone phosphate; Glycerol 3-phosphate; Heneicosanoyl-CoA; Hydrogen Ion; LPA(21:0/0:0); NAD; NADH; PA(21:0/a-25:0); Phosphate; TG(21:0/a-25:0/a-25:0); Water

References:
PMID 8944226, PMID 16305752, PMID 11860120, PMID 19393038, PMID 11827942, PMID 12077321